One subsystem of AGORA2 Staphylococcus aureus subsp aureus JH1, a genome-scale metabolic model of Staphylococcus aureus subsp aureus JH1, version 2.01: 19 reactions and 20 genes.

1. Methyltransferase, EC 2.1.1.-
   5 Methyltetrahydropteroyltri L glutamate + S-Adenosyl-L-homocysteine + H+ <-> S-Adenosyl-L-methionine + Tetrahydropteroyltri L glutamate  (cytosol)
   Genes: SAURJH1_RS02105

2. S-adenosylhomocysteine nucleosidase reversible, EC 3.2.2.9
   S-Adenosyl-L-homocysteine + H2O <-> Adenine + S-Ribosyl-L-homocysteine  (cytosol)
   Genes: SAURJH1_RS08830 and SAURJH1_RS08830

3. S-ribosylhomocysteine cleavage enzyme, EC 4.4.1.21
   S-Ribosyl-L-homocysteine -> 4,5-dihydroxy-2,3-pentanedione + L-homocysteine  (cytosol)
   Genes: SAURJH1_RS11780

4. Cystathionine Beta-Synthase, EC 4.2.1.22
   L-homocysteine + L-serine -> L-cystathionine + H2O  (cytosol)
   Genes: 359787.11.524_8.peg or 359787.11.577_5.peg

5. Cystathionine G-Lyase, EC 4.4.1.1
   L-cystathionine + H2O -> 2-Oxobutanoate + L-cysteine + Ammonium  (cytosol)
   Genes: SAURJH1_RS02520

6. O-succinylhomoserine lyase (elimination), reversible, EC 4.2.99.9
   H2O + O-Succinyl-L-homoserine <-> 2-Oxobutanoate + H+ + Ammonium + Succinate  (cytosol)
   Genes: SAURJH1_RS02120

7. O-succinylhomoserine lyase reversible, EC 4.2.99.9
   L-cysteine + O-Succinyl-L-homoserine <-> L-cystathionine + H+ + Succinate  (cytosol)
   Genes: SAURJH1_RS02120

8. cystathionine b-lyase, EC 4.4.1.8
   L-cystathionine + H2O -> L-homocysteine + Ammonium + Pyruvate  (cytosol)
   Genes: SAURJH1_RS02115

9. Methionine Synthase, EC 2.1.1.13
   5-Methyltetrahydrofolate + L-homocysteine -> H+ + L-methionine + 5,6,7,8-Tetrahydrofolate  (cytosol)

10. Methionine Adenosyltransferase, EC 2.5.1.6
   ATP + H2O + L-methionine -> S-Adenosyl-L-methionine + phosphate + Diphosphate  (cytosol)
   Genes: SAURJH1_RS09835

11. L-methionine-S-oxide reductase, reversible, EC 1.8.4.13, 1.8.4.14
   L-Methionine Sulfoxide + Reduced thioredoxin <-> H2O + L-methionine + Oxidized thioredoxin  (cytosol)
   Genes: SAURJH1_RS07910 or SAURJH1_RS14640

12. cysteine synthase (Thiosulfate), EC 2.5.1.47
   O-Acetyl-L-serine + Reduced thioredoxin + thiosulfate(2-) <-> Acetate + L-cysteine + H+ + Sulfite + Oxidized thioredoxin  (cytosol)
   Genes: SAURJH1_RS02830 or SAURJH1_RS00540

13. Cysteine Desulfhydrase, EC 4.4.1.1
   L-cysteine + H2O -> Hydrogen sulfide + Ammonium + Pyruvate  (cytosol)
   Genes: SAURJH1_RS02520 or SAURJH1_RS02115

14. cysteine synthase, EC 2.5.1.47
   O-Acetyl-L-serine + Hydrogen sulfide -> Acetate + L-cysteine + H+  (cytosol)
   Genes: 359787.11.524_8.peg or 359787.11.577_5.peg

15. O-Acetyl-L-homoserine succinate-lyase (adding cysteine), EC 2.5.1.48
   O-Acetyl-L-homoserine + L-cysteine -> Acetate + L-cystathionine + H+  (cytosol)
   Genes: 359787.11.445.peg

16. 5 methyltetrahydropteroyltriglutamate homocysteine S methyltransferase, EC 2.1.1.14
   5 Methyltetrahydropteroyltri L glutamate + L-homocysteine -> L-methionine + Tetrahydropteroyltri L glutamate  (cytosol)
   Genes: 359787.11.442_18.peg

17. homoserine O-trans-acetylase, EC 2.3.1.31
   Acetyl-CoA + L-homoserine <-> O-Acetyl-L-homoserine + CoA  (cytosol)
   Genes: 359787.11.43.peg

18. Serine acetyltransferase (EC 2.3.1.30)
   Acetyl-CoA + L-serine -> O-Acetyl-L-serine + CoA  (cytosol)
   Genes: 359787.11.1521_3.peg or 359787.11.593_1.peg

19. L-Serine Ammonia-Lyase Ec:4.3.1.17
   L-serine -> Ammonium + Pyruvate  (cytosol)
   Genes: SAURJH1_RS13915 and SAURJH1_RS13920

Subsystem: Methionine and cysteine metabolism